A KEGG organism pathway
Organism: Tetragenococcus halophilus YJ1 (Prokaryotes > Bacteria > Bacilli > Tetragenococcus)
Projected from a reference pathway through KEGG orthologs, so not all of it need apply to this organism.

Reactions
* Succinate semialdehyde => Succinate. Succinate semialdehyde + NAD+ + H2O <=> Succinate + NADH + H+ (R00713, EC 1.2.1.16). Catalysed by succinate-semialdehyde dehydrogenase / glutarate-semialdehyde dehydrogenase: GLW17_07335.
* Succinate semialdehyde => Succinate. Succinate semialdehyde + NADP+ + H2O <=> Succinate + NADPH + H+ (R00714, EC 1.2.1.16, 1.2.1.79). Catalysed by succinate-semialdehyde dehydrogenase / glutarate-semialdehyde dehydrogenase: GLW17_07335.
* L-Glutamate <=> Ammonia + 2-Oxoglutarate. L-Glutamate + NADP+ + H2O <=> 2-Oxoglutarate + Ammonia + NADPH + H+ (R00248, EC 1.4.1.13, 1.4.1.4). Catalysed by glutamate dehydrogenase (NADP+): GLW17_10345; glutamate synthase (NADPH) small chain: gltD (GLW17_11415), gltA (GLW17_09435).
* L-Glutamine + 2-Oxoglutarate => L-Glutamate. 2 L-Glutamate + NADP+ <=> L-Glutamine + 2-Oxoglutarate + NADPH + H+ (R00114, EC 1.4.1.13). Catalysed by glutamate synthase (NADPH) small chain: gltD, gltA.
* L-Glutamate => L-Glutamine. ATP + L-Glutamate + Ammonia <=> ADP + Orthophosphate + L-Glutamine (R00253, EC 6.3.1.2). Catalysed by glutamine synthetase: glnA (GLW17_03500), glnA (GLW17_08270).
* L-Glutamine => Ammonia + L-Glutamate. L-Glutamine + H2O <=> L-Glutamate + Ammonia (R00256, EC 6.3.5.5). Catalysed by carbamoyl-phosphate synthase large subunit: GLW17_00905; carbamoyl-phosphate synthase small subunit: GLW17_00900.
* L-Glutamine => Carbamoyl phosphate. 2 ATP + L-Glutamine + HCO3- + H2O <=> 2 ADP + Orthophosphate + L-Glutamate + Carbamoyl phosphate (R00575, EC 6.3.5.5). Catalysed by carbamoyl-phosphate synthase large subunit: GLW17_00905; carbamoyl-phosphate synthase small subunit: GLW17_00900.
* L-Glutamine => D-Glucosamine 6-phosphate. L-Glutamine + D-Fructose 6-phosphate <=> L-Glutamate + D-Glucosamine 6-phosphate (R00768, EC 2.6.1.16). Catalysed by glutamine---fructose-6-phosphate transaminase (isomerizing): glmS (GLW17_01330).
* L-Alanine <=> Pyruvate. L-Alanine + 2-Oxoglutarate <=> Pyruvate + L-Glutamate (R00258, EC 2.6.1.2). Catalysed by alanine-synthesizing transaminase: GLW17_01655.
* Pyruvate => L-Alanine. L-Alanine + NAD+ + H2O <=> Pyruvate + Ammonia + NADH + H+ (R00396, EC 1.4.1.1). Catalysed by alanine dehydrogenase: ald (GLW17_03020).
* L-Asparagine => L-Aspartate. L-Asparagine + H2O <=> L-Aspartate + Ammonia (R00485, EC 3.5.1.1). Catalysed by L-asparaginase: GLW17_03650.
* L-Aspartate <=> D-Aspartate (R00491, EC 5.1.1.13). Catalysed by aspartate racemase: GLW17_00365.
* L-Aspartate <=> L-Asparagine. ATP + L-Aspartate + L-Glutamine + H2O <=> AMP + Diphosphate + L-Asparagine + L-Glutamate (R00578, EC 6.3.5.4). Catalysed by asparagine synthase (glutamine-hydrolysing): asnB (GLW17_05405).
* L-Asparagine => 2-Oxosuccinamate. L-Asparagine + 2-Oxo acid <=> 2-Oxosuccinamate + L-Amino acid (R01346, EC 2.6.1.14). Catalysed by asparagine---oxo-acid transaminase: GLW17_02115.
* L-Aspartate => N6-(1,2-Dicarboxyethyl)-AMP. GTP + IMP + L-Aspartate <=> GDP + Orthophosphate + N6-(1,2-Dicarboxyethyl)-AMP (R01135, EC 6.3.4.4). Catalysed by adenylosuccinate synthase: GLW17_06765.
* N6-(1,2-Dicarboxyethyl)-AMP => Fumarate. N6-(1,2-Dicarboxyethyl)-AMP <=> Fumarate + AMP (R01083, EC 4.3.2.2). Catalysed by adenylosuccinate lyase: purB (GLW17_01585).
* L-Aspartate => N-(L-Arginino)succinate. ATP + L-Citrulline + L-Aspartate <=> AMP + Diphosphate + N-(L-Arginino)succinate (R01954, EC 6.3.4.5). Catalysed by argininosuccinate synthase: GLW17_00240.
* N-(L-Arginino)succinate => Fumarate. N-(L-Arginino)succinate <=> Fumarate + L-Arginine (R01086, EC 4.3.2.1). Catalysed by argininosuccinate lyase: argH (GLW17_00235).

The pathway described above: Alanine, aspartate and glutamate metabolism - Tetragenococcus halophilus YJ1
KEGG pathway tey00250
Class: Metabolism > Amino acid metabolism
